Pathway: 2-Oxocarboxylic acid metabolism - Mycolicibacterium phocaicum
KEGG pathway mphu01210
Organism: Mycolicibacterium phocaicum (Prokaryotes > Bacteria > Actinomycetota > Mycolicibacterium)
The steps and any description are KEGG's general ones. This genome's genes are matched to them by orthology.
Class: Pathway map

Valine/isoleucine biosynthesis, pyruvate => valine / 2-oxobutanoate => isoleucine (module M00019, complete in this genome)
Step 1: Pyruvate => (S)-2-Acetolactate. (S)-2-Acetolactate + CO2 <=> 2 Pyruvate (R00226, EC 2.2.1.6). Catalysed by acetolactate synthase I/II/III large subunit: ilvB_1 (MPHO_14260), ilvB_2 (MPHO_15610), MPHO_48970; acetolactate synthase I/III small subunit: ilvH (MPHO_15600).
Step 2: (S)-2-Acetolactate <=> 3-Hydroxy-3-methyl-2-oxobutanoic acid (R05071, EC 1.1.1.86). Catalysed by ketol-acid reductoisomerase: ilvC (MPHO_15590).
Step 3: 3-Hydroxy-3-methyl-2-oxobutanoic acid => (R)-2,3-Dihydroxy-3-methylbutanoate. (R)-2,3-Dihydroxy-3-methylbutanoate + NADP+ <=> 3-Hydroxy-3-methyl-2-oxobutanoic acid + NADPH + H+ (R04440, EC 1.1.1.86). Catalysed by ketol-acid reductoisomerase: ilvC.
- Alternative to steps 2-3: (S)-2-Acetolactate => (R)-2,3-Dihydroxy-3-methylbutanoate. (R)-2,3-Dihydroxy-3-methylbutanoate + NADP+ <=> (S)-2-Acetolactate + NADPH + H+ (R04439, EC 1.1.1.86). Catalysed by ketol-acid reductoisomerase: ilvC.
Step 4: (R)-2,3-Dihydroxy-3-methylbutanoate => 3-Methyl-2-oxobutanoic acid. (R)-2,3-Dihydroxy-3-methylbutanoate <=> 3-Methyl-2-oxobutanoic acid + H2O (R04441, EC 4.2.1.9). Catalysed by dihydroxy-acid dehydratase: ilvD (MPHO_34710).
Step 5: 3-Methyl-2-oxobutanoic acid <=> L-Valine. L-Valine + 2-Oxoglutarate <=> 3-Methyl-2-oxobutanoic acid + L-Glutamate (R01214, EC 2.6.1.42). Catalysed by branched-chain amino acid aminotransferase: ilvE (MPHO_17740).
Step 6: New starting compound: 2-Oxobutanoate => (S)-2-Aceto-2-hydroxybutanoate. Pyruvate + 2-Oxobutanoate <=> (S)-2-Aceto-2-hydroxybutanoate + CO2 (R08648, EC 2.2.1.6). Catalysed by acetolactate synthase I/II/III large subunit: ilvB_1, ilvB_2, MPHO_48970; acetolactate synthase I/III small subunit: ilvH.
Step 7: (S)-2-Aceto-2-hydroxybutanoate <=> (R)-3-Hydroxy-3-methyl-2-oxopentanoate (R05069, EC 1.1.1.86). Catalysed by ketol-acid reductoisomerase: ilvC.
Step 8: (R)-3-Hydroxy-3-methyl-2-oxopentanoate => (R)-2,3-Dihydroxy-3-methylpentanoate. (R)-2,3-Dihydroxy-3-methylpentanoate + NADP+ <=> (R)-3-Hydroxy-3-methyl-2-oxopentanoate + NADPH + H+ (R05068, EC 1.1.1.86). Catalysed by ketol-acid reductoisomerase: ilvC.
Step 9: (R)-2,3-Dihydroxy-3-methylpentanoate => (S)-3-Methyl-2-oxopentanoic acid. (R)-2,3-Dihydroxy-3-methylpentanoate <=> (S)-3-Methyl-2-oxopentanoic acid + H2O (R05070, EC 4.2.1.9). Catalysed by dihydroxy-acid dehydratase: ilvD.
Step 10: (S)-3-Methyl-2-oxopentanoic acid <=> L-Isoleucine. L-Isoleucine + 2-Oxoglutarate <=> (S)-3-Methyl-2-oxopentanoic acid + L-Glutamate (R02199, EC 2.6.1.42). Catalysed by branched-chain amino acid aminotransferase: ilvE.

Citrate cycle, first carbon oxidation, oxaloacetate => 2-oxoglutarate (module M00010, complete in this genome)
Step 1: Oxaloacetate + Acetyl-CoA => Citrate. Citrate + CoA <=> Acetyl-CoA + H2O + Oxaloacetate (R00351, EC 2.3.3.1, 2.3.3.5). Catalysed by citrate synthase: gltA (MPHO_29430), citA (MPHO_29470), gltA1 (MPHO_42760).
Step 2: Citrate => Isocitrate. Citrate <=> cis-Aconitate + H2O (R01325, EC 4.2.1.3). Catalysed by aconitate hydratase: MPHO_09190. Then: Isocitrate <=> cis-Aconitate + H2O (R01900, EC 4.2.1.3). Catalysed by aconitate hydratase: MPHO_09190. Alternatively: Citrate <=> Isocitrate (R01324, EC 4.2.1.3). Catalysed by aconitate hydratase: MPHO_09190.
Step 3: Isocitrate => 2-Oxoglutarate. Isocitrate + NADP+ <=> Oxalosuccinate + NADPH + H+ (R01899, EC 1.1.1.42). Catalysed by isocitrate dehydrogenase: MPHO_52710. Then: Oxalosuccinate <=> 2-Oxoglutarate + CO2 (R00268, EC 1.1.1.42). Catalysed by isocitrate dehydrogenase: MPHO_52710. Alternatively: Isocitrate + NADP+ <=> 2-Oxoglutarate + CO2 + NADPH + H+ (R00267, EC 1.1.1.42). Catalysed by isocitrate dehydrogenase: MPHO_52710.

Ornithine biosynthesis, glutamate => ornithine (module M00028, complete in this genome)
Step 1: L-Glutamate => N-Acetyl-L-glutamate. Acetyl-CoA + L-Glutamate <=> CoA + N-Acetyl-L-glutamate (R00259, EC 2.3.1.1). Catalysed by amino-acid N-acetyltransferase: MPHO_12790; glutamate N-acetyltransferase / amino-acid N-acetyltransferase: argJ (MPHO_03810); N-acetylglutamate synthase: MPHO_45550.
Step 2: N-Acetyl-L-glutamate => N-Acetyl-L-glutamate 5-phosphate. ATP + N-Acetyl-L-glutamate <=> ADP + N-Acetyl-L-glutamate 5-phosphate (R02649, EC 2.7.2.8). Catalysed by acetylglutamate kinase: argB (MPHO_03820).
Step 3: N-Acetyl-L-glutamate 5-phosphate => N-Acetyl-L-glutamate 5-semialdehyde. N-Acetyl-L-glutamate 5-semialdehyde + Orthophosphate + NADP+ <=> N-Acetyl-L-glutamate 5-phosphate + NADPH + H+ (R03443, EC 1.2.1.38). Catalysed by N-acetyl-gamma-glutamyl-phosphate reductase: argC (MPHO_03800).
Step 4: N-Acetyl-L-glutamate 5-semialdehyde => N-Acetylornithine. N-Acetylornithine + 2-Oxoglutarate <=> N-Acetyl-L-glutamate 5-semialdehyde + L-Glutamate (R02283, EC 2.6.1.11). Catalysed by acetylornithine/N-succinyldiaminopimelate aminotransferase: argD (MPHO_03830).
Step 5: N-Acetylornithine => L-Ornithine. N-Acetylornithine + L-Glutamate <=> L-Ornithine + N-Acetyl-L-glutamate (R02282, EC 2.3.1.35). Catalysed by glutamate N-acetyltransferase / amino-acid N-acetyltransferase: argJ.

Leucine biosynthesis, 2-oxoisovalerate => 2-oxoisocaproate (module M00432, complete in this genome)
Step 1: 3-Methyl-2-oxobutanoic acid + Acetyl-CoA => alpha-Isopropylmalate. alpha-Isopropylmalate + CoA <=> Acetyl-CoA + 3-Methyl-2-oxobutanoic acid + H2O (R01213, EC 2.3.3.13). Catalysed by 2-isopropylmalate synthase: leuA_1 (MPHO_02800), leuA_2 (MPHO_41410).
Step 2: alpha-Isopropylmalate => (2R,3S)-3-Isopropylmalate. alpha-Isopropylmalate <=> 2-Isopropylmaleate + H2O (R03968, EC 4.2.1.33). Catalysed by 3-isopropylmalate/(R)-2-methylmalate dehydratase large subunit: leuC (MPHO_15140); 3-isopropylmalate/(R)-2-methylmalate dehydratase small subunit: leuD (MPHO_15130). Then: (2R,3S)-3-Isopropylmalate <=> 2-Isopropylmaleate + H2O (R04001, EC 4.2.1.33). Catalysed by 3-isopropylmalate/(R)-2-methylmalate dehydratase large subunit: leuC; 3-isopropylmalate/(R)-2-methylmalate dehydratase small subunit: leuD.
Step 3: (2R,3S)-3-Isopropylmalate => 4-Methyl-2-oxopentanoate. (2R,3S)-3-Isopropylmalate + NAD+ <=> (2S)-2-Isopropyl-3-oxosuccinate + NADH + H+ (R04426, EC 1.1.1.85). Catalysed by 3-isopropylmalate dehydrogenase: leuB (MPHO_15540). Then: 4-Methyl-2-oxopentanoate + CO2 <=> (2S)-2-Isopropyl-3-oxosuccinate (R01652). Non-enzymatic.

Isoleucine biosynthesis, pyruvate => 2-oxobutanoate (module M00535, partly present)
Step 1: Pyruvate => (R)-2-Methylmalate. Reaction R07399. No gene is listed for this step.
Step 2: (R)-2-Methylmalate => 2-Methylmaleate. (R)-2-Methylmalate <=> 2-Methylmaleate + H2O (R03896, EC 4.2.1.35). Catalysed by 3-isopropylmalate/(R)-2-methylmalate dehydratase large subunit: leuC; 3-isopropylmalate/(R)-2-methylmalate dehydratase small subunit: leuD.
Step 3: 2-Methylmaleate => D-erythro-3-Methylmalate. 2-Methylmaleate + H2O <=> D-erythro-3-Methylmalate (R03898, EC 4.2.1.35). Catalysed by 3-isopropylmalate/(R)-2-methylmalate dehydratase large subunit: leuC; 3-isopropylmalate/(R)-2-methylmalate dehydratase small subunit: leuD.
Step 4: D-erythro-3-Methylmalate => 2-Oxobutanoate. 2-Oxobutanoate + CO2 + NADH + H+ <=> D-erythro-3-Methylmalate + NAD+ (R00994, EC 1.1.1.85). Catalysed by 3-isopropylmalate dehydrogenase: leuB.

Further reactions
- L-Aspartate => 4-Phospho-L-aspartate. ATP + L-Aspartate <=> ADP + 4-Phospho-L-aspartate (R00480, EC 2.7.2.4). Catalysed by aspartate kinase: ask (MPHO_41440).
- 4-Phospho-L-aspartate => L-Aspartate 4-semialdehyde. L-Aspartate 4-semialdehyde + Orthophosphate + NADP+ <=> 4-Phospho-L-aspartate + NADPH + H+ (R02291, EC 1.2.1.11). Catalysed by aspartate-semialdehyde dehydrogenase: asd (MPHO_41450).
- 2-Oxoglutarate <=> L-Glutamate. L-Alanine + 2-Oxoglutarate <=> Pyruvate + L-Glutamate (R00258, EC 2.6.1.2). Catalysed by alanine-synthesizing transaminase: MPHO_32100.
- 2-Oxoglutarate => Succinyl-CoA. 2 Reduced ferredoxin + Succinyl-CoA + CO2 + 2 H+ <=> 2 Oxidized ferredoxin + 2-Oxoglutarate + CoA (R01197, EC 1.2.7.11, 1.2.7.3). Catalysed by 2-oxoglutarate/2-oxoacid ferredoxin oxidoreductase subunit alpha: MPHO_20600; 2-oxoglutarate/2-oxoacid ferredoxin oxidoreductase subunit beta: orB (MPHO_20590).
- 2-Oxoglutarate => Succinyl-CoA. 2-Oxoglutarate + CoA + NAD+ <=> Succinyl-CoA + CO2 + NADH + H+ (R08549, EC 1.2.1.105). Catalysed by dihydrolipoyl dehydrogenase: lpdA (MPHO_46160); multifunctional 2-oxoglutarate metabolism enzyme: kgd (MPHO_24110).
- 2-Oxoadipate => Glutaryl-CoA. 2-Oxoadipate + CoA + NAD+ <=> Glutaryl-CoA + CO2 + NADH + H+ (R01933, EC 1.2.1.-). Catalysed by dihydrolipoyl dehydrogenase: lpdA.
- Pyruvate => Acetyl-CoA. Pyruvate + CoA + NAD+ <=> Acetyl-CoA + CO2 + NADH + H+ (R00209, EC 1.2.1.104). Catalysed by pyruvate dehydrogenase E1 component: aceE (MPHO_18650); dihydrolipoyl dehydrogenase: lpdA; pyruvate dehydrogenase E2 component (dihydrolipoyllysine-residue acetyltransferase): MPHO_17870.
- Pyruvate => Acetyl-CoA. 2 Reduced ferredoxin + Acetyl-CoA + CO2 + 2 H+ <=> 2 Oxidized ferredoxin + Pyruvate + CoA (R01196, EC 1.2.7.11). Catalysed by 2-oxoglutarate/2-oxoacid ferredoxin oxidoreductase subunit alpha: MPHO_20600; 2-oxoglutarate/2-oxoacid ferredoxin oxidoreductase subunit beta: orB.
- 3-Methyl-2-oxobutanoic acid => 2-Methylpropanoyl-CoA. 3-Methyl-2-oxobutanoic acid + CoA + NAD+ <=> 2-Methylpropanoyl-CoA + CO2 + NADH + H+ (R01210, EC 1.2.1.25). Catalysed by 2-oxoisovalerate dehydrogenase E1 component subunit alpha: MPHO_21200; 2-oxoisovalerate dehydrogenase E1 component subunit beta: MPHO_21190; dihydrolipoyl dehydrogenase: lpdA; 2-oxoisovalerate dehydrogenase E2 component (dihydrolipoyl transacylase): MPHO_21180.
- 2-Oxobutanoate <=> (S)-2-Aminobutanoate. (S)-2-Aminobutanoate + 2-Oxoglutarate <=> 2-Oxobutanoate + L-Glutamate (R10991, EC 2.6.1.42). Catalysed by branched-chain amino acid aminotransferase: ilvE.
- (S)-3-Methyl-2-oxopentanoic acid => (S)-2-Methylbutanoyl-CoA. (S)-3-Methyl-2-oxopentanoic acid + CoA + NAD+ <=> (S)-2-Methylbutanoyl-CoA + CO2 + NADH + H+ (R03171, EC 1.2.1.25). Catalysed by 2-oxoisovalerate dehydrogenase E1 component subunit alpha: MPHO_21200; 2-oxoisovalerate dehydrogenase E1 component subunit beta: MPHO_21190; dihydrolipoyl dehydrogenase: lpdA; 2-oxoisovalerate dehydrogenase E2 component (dihydrolipoyl transacylase): MPHO_21180.
- alpha-Isopropylmalate => (2R,3S)-3-Isopropylmalate. (2R,3S)-3-Isopropylmalate <=> alpha-Isopropylmalate (R10170, EC 4.2.1.33). Catalysed by 3-isopropylmalate/(R)-2-methylmalate dehydratase large subunit: leuC; 3-isopropylmalate/(R)-2-methylmalate dehydratase small subunit: leuD.
- (2R,3S)-3-Isopropylmalate => 4-Methyl-2-oxopentanoate. (2R,3S)-3-Isopropylmalate + NAD+ <=> 4-Methyl-2-oxopentanoate + CO2 + NADH + H+ (R10052, EC 1.1.1.85). Catalysed by 3-isopropylmalate dehydrogenase: leuB.
- 4-Methyl-2-oxopentanoate <=> L-Leucine. L-Leucine + 2-Oxoglutarate <=> 4-Methyl-2-oxopentanoate + L-Glutamate (R01090, EC 2.6.1.42). Catalysed by branched-chain amino acid aminotransferase: ilvE.
- 4-Methyl-2-oxopentanoate => 3-Methylbutanoyl-CoA. 4-Methyl-2-oxopentanoate + CoA + NAD+ <=> 3-Methylbutanoyl-CoA + CO2 + NADH + H+ (R01651, EC 1.2.1.25). Catalysed by 2-oxoisovalerate dehydrogenase E1 component subunit alpha: MPHO_21200; 2-oxoisovalerate dehydrogenase E1 component subunit beta: MPHO_21190; dihydrolipoyl dehydrogenase: lpdA; 2-oxoisovalerate dehydrogenase E2 component (dihydrolipoyl transacylase): MPHO_21180.
- 2-(2'-Methylthio)ethylmalic acid <=> 3-(2'-Methylthio)ethylmalic acid (R08620, EC 4.2.1.170). Catalysed by 3-isopropylmalate/(R)-2-methylmalate dehydratase large subunit: leuC.
- Links 2-Oxo-5-methylthiopentanoic acid and Homomethionine. 2-Oxo-5-methylthiopentanoic acid + L-Amino acid <=> Homomethionine + 2-Oxo acid (R08622, EC 2.6.1.-). Catalysed by branched-chain amino acid aminotransferase: ilvE.
- 2-(3'-Methylthio)propylmalic acid <=> 3-(3'-Methylthio)propylmalic acid (R08624, EC 4.2.1.170). Catalysed by 3-isopropylmalate/(R)-2-methylmalate dehydratase large subunit: leuC.
- Links 2-Oxo-6-methylthiohexanoic acid and Dihomomethionine. 2-Oxo-6-methylthiohexanoic acid + L-Amino acid <=> Dihomomethionine + 2-Oxo acid (R08626, EC 2.6.1.-). Catalysed by branched-chain amino acid aminotransferase: ilvE.
- 2-(4'-Methylthio)butylmalic acid <=> 3-(4'-Methylthio)butylmalic acid (R08628, EC 4.2.1.170). Catalysed by 3-isopropylmalate/(R)-2-methylmalate dehydratase large subunit: leuC.
- 2-(5'-Methylthio)pentylmalic acid <=> 3-(5'-Methylthio)pentylmalic acid (R08634, EC 4.2.1.170). Catalysed by 3-isopropylmalate/(R)-2-methylmalate dehydratase large subunit: leuC.
- 2-(6'-Methylthio)hexylmalic acid <=> 3-(6'-Methylthio)hexylmalic acid (R08641, EC 4.2.1.170). Catalysed by 3-isopropylmalate/(R)-2-methylmalate dehydratase large subunit: leuC.
- 2-(7'-Methylthio)heptylmalic acid <=> 3-(7'-Methylthio)heptylmalic acid (R08645, EC 4.2.1.170). Catalysed by 3-isopropylmalate/(R)-2-methylmalate dehydratase large subunit: leuC.

Modules complete in this genome
- Valine/isoleucine biosynthesis, pyruvate => valine / 2-oxobutanoate => isoleucine (M00019)
- Ornithine biosynthesis, glutamate => ornithine (M00028)
- Citrate cycle, first carbon oxidation, oxaloacetate => 2-oxoglutarate (M00010)
- Citrate cycle, second carbon oxidation, 2-oxoglutarate => oxaloacetate (M00011)
- Leucine biosynthesis, 2-oxoisovalerate => 2-oxoisocaproate (M00432)
- Pyruvate oxidation, pyruvate => acetyl-CoA (M00307)
